Tyrosine, Tryptophan, and Phenylalanine Metabolism in an organism or community that the file does not name
Subsystem of 17522 (SBRG/Pseudomonas_putida_GEMs), a genome-scale metabolic model of an organism or community that the file does not name. It holds 19 reactions and 25 genes.
The model file names no subsystems; reactions are grouped by the subsystem or pathway that their identifiers have in BiGG, VMH, KEGG or MetaCyc, so a group may be only a fragment of its pathway.

- D-Erythrose 4-phosphate + H2O + Phosphoenolpyruvate → 2-Dehydro-3-deoxy-D-arabino-heptonate 7-phosphate + Phosphate in the cytosol. 3 deoxy D arabino heptulosonate 7 phosphate synthetase (EC 4.1.2.15), encoded by PP_3080 or PP_2324 or PP_1866.
- 2-Dehydro-3-deoxy-D-arabino-heptonate 7-phosphate → 3-Dehydroquinate + Phosphate in the cytosol. 3 dehydroquinate synthase (EC 4.2.3.4), encoded by PP_5078 or 12633_05198.
- 3-Dehydroquinate → 3-Dehydroshikimate + H2O in the cytosol. 3-dehydroquinate dehydratase, irreversible (EC 4.2.1.10), encoded by PP_0560 or PP_2407.
- 3-Dehydroshikimate + H+ + NADPH ⇌ NADP+ + Shikimate in the cytosol. shikimate dehydrogenase (EC 1.1.1.25), encoded by PP_0074 or PP_2406 or PP_3768.
- ATP + Shikimate → ADP + H+ + Shikimate 5-phosphate in the cytosol. shikimate kinase (EC 2.7.1.71), encoded by PP_5079.
- Phosphoenolpyruvate + Shikimate 5-phosphate ⇌ 5-O-(1-Carboxyvinyl)-3-phosphoshikimate + Phosphate in the cytosol. 3 phosphoshikimate 1 carboxyvinyltransferase (EC 2.5.1.19), encoded by PP_1770.
- 5-O-(1-Carboxyvinyl)-3-phosphoshikimate → Chorismate + Phosphate in the cytosol. chorismate synthase (EC 4.2.3.5), encoded by PP_1830 or 12633_01392.
- Chorismate + L-Glutamine → Anthranilate + L-Glutamate + H+ + Pyruvate in the cytosol. anthranilate synthase (EC 4.1.3.27), encoded by (PP_0417 and PP_0420) or 12633_00453. MetaNetX MNXR101017.
- Anthranilate + 5-Phospho-alpha-D-ribose 1-diphosphate → Diphosphate + N-(5-Phospho-D-ribosyl)anthranilate in the cytosol. anthranilate phosphoribosyltransferase (EC 2.4.2.18), encoded by PP_0421.
- N-(5-Phospho-D-ribosyl)anthranilate → 1-(2-Carboxyphenylamino)-1-deoxy-D-ribulose 5-phosphate in the cytosol. phosphoribosylanthranilate isomerase irreversible (EC 5.3.1.24), encoded by PP_1995.
- 1-(2-Carboxyphenylamino)-1-deoxy-D-ribulose 5-phosphate + H+ → C'-(3-Indolyl)-glycerol 3-phosphate + CO2 + H2O in the cytosol. indole 3 glycerol phosphate synthase (EC 4.1.1.48), encoded by PP_0422.
- C'-(3-Indolyl)-glycerol 3-phosphate + L-Serine → Glyceraldehyde 3-phosphate + H2O + L-Tryptophan in the cytosol. tryptophan synthase indoleglycerol phosphate (EC 4.2.1.20), encoded by PP_0082 and PP_0083.
- C'-(3-Indolyl)-glycerol 3-phosphate → Glyceraldehyde 3-phosphate + Indole in the cytosol. tryptophan synthase indoleglycerol phosphate (EC 4.2.1.20), encoded by PP_0082 and PP_0083.
- Indole + L-Serine → H2O + L-Tryptophan in the cytosol. tryptophan synthase indole (EC 4.2.1.20), encoded by PP_0082 and PP_0083.
- 2-Oxoglutarate + L-Phenylalanine ⇌ L-Glutamate + Phenylpyruvate in the cytosol. phenylalanine transaminase (EC 2.6.1.58), encoded by PP_1972.
- 2-Oxoglutarate + L-Tyrosine ⇌ 3-(4-Hydroxyphenyl)pyruvate + L-Glutamate in the cytosol. tyrosine transaminase (EC 2.6.1.5), encoded by tyrB [a17522_05425].
- Chorismate → Prephenate in the cytosol. chorismate mutase (EC 5.4.99.5), encoded by PP_1769.
- NAD+ + Prephenate → 3-(4-Hydroxyphenyl)pyruvate + CO2 + NADH in the cytosol. prephenate dehydrogenase (EC 1.3.1.12), encoded by PP_1770.
- H+ + Prephenate → CO2 + H2O + Phenylpyruvate in the cytosol. prephenate dehydratase (EC 4.2.1.51), encoded by PP_1769.

Genes: PP_0421, PP_0417, PP_0420, 12633_00453, PP_1769, PP_1830, 12633_01392, PP_3080, PP_2324, PP_1866, PP_5078, 12633_05198, PP_0422, PP_1972, PP_1770, PP_1995, PP_0074, PP_2406, PP_3768, PP_5079, PP_0082, PP_0083, tyrB, PP_0560, PP_2407